A KEGG organism pathway
Organism: Roseobacter algicola (ex Choi et al. 2025) (nom. illeg.) (Prokaryotes > Bacteria > Alphaproteobacteria > Roseobacter)
The steps and any description are KEGG's general ones. This genome's genes are matched to them by orthology.
Only part of this genome's gene assignments is listed here. (part 2 of 2)

Further reactions:
Glycine <=> Ammonia. Glycine + Tetrahydrofolate + NAD+ <=> 5,10-Methylenetetrahydrofolate + Ammonia + CO2 + NADH + H+ (R01221, EC 1.4.1.27). Catalysed by dihydrolipoyl dehydrogenase: lpdA.
Malonyl-[acp] methyl ester <=> 3-Ketoglutaryl-[acp] methyl ester. Malonyl-[acp] methyl ester + Malonyl-[acyl-carrier protein] <=> 3-Ketoglutaryl-[acp] methyl ester + CO2 + Acyl-carrier protein (R10115, EC 2.3.1.179, 2.3.1.41). Catalysed by 3-oxoacyl-[acyl-carrier-protein] synthase I: fabB; 3-oxoacyl-[acyl-carrier-protein] synthase II: fabF.
Glutaryl-[acp] methyl ester <=> 3-Ketopimeloyl-[acp] methyl ester. Glutaryl-[acp] methyl ester + Malonyl-[acyl-carrier protein] <=> 3-Ketopimeloyl-[acp] methyl ester + CO2 + Acyl-carrier protein (R10119, EC 2.3.1.179, 2.3.1.41). Catalysed by 3-oxoacyl-[acyl-carrier-protein] synthase I: fabB; 3-oxoacyl-[acyl-carrier-protein] synthase II: fabF.
GTP <=> 2,5-Diamino-6-(5-phospho-D-ribosylamino)pyrimidin-4(3H)-one. GTP + 4 H2O <=> Formate + 2,5-Diamino-6-(5-phospho-D-ribosylamino)pyrimidin-4(3H)-one + 2 Orthophosphate (R00425, EC 3.5.4.25). Catalysed by 3,4-dihydroxy 2-butanone 4-phosphate synthase / GTP cyclohydrolase II: ribB (AB4K19_010040).
D-Ribulose 5-phosphate <=> L-3,4-Dihydroxybutan-2-one 4-phosphate. D-Ribulose 5-phosphate <=> L-3,4-Dihydroxybutan-2-one 4-phosphate + Formate (R07281, EC 4.1.99.12). Catalysed by 3,4-dihydroxy 2-butanone 4-phosphate synthase / GTP cyclohydrolase II: ribB.
2-Polyprenyl-6-hydroxyphenol <=> 2-Polyprenyl-6-methoxyphenol. 2-Polyprenyl-6-hydroxyphenol + S-Adenosyl-L-methionine <=> 2-Polyprenyl-6-methoxyphenol + S-Adenosyl-L-homocysteine (R08769, EC 2.1.1.222). Catalysed by 2-polyprenyl-6-hydroxyphenyl methylase / 3-demethylubiquinone-9 3-methyltransferase: ubiG (AB4K19_016695).
3-Demethylubiquinol <=> Ubiquinol. S-Adenosyl-L-methionine + 3-Demethylubiquinol <=> S-Adenosyl-L-homocysteine + Ubiquinol (R12657, EC 2.1.1.64). Catalysed by 2-polyprenyl-6-hydroxyphenyl methylase / 3-demethylubiquinone-9 3-methyltransferase: ubiG.
(2S,4S)-4-Hydroxy-2,3,4,5-tetrahydrodipicolinate <=> 2,3,4,5-Tetrahydrodipicolinate. 2,3,4,5-Tetrahydrodipicolinate + NAD+ + H2O <=> (2S,4S)-4-Hydroxy-2,3,4,5-tetrahydrodipicolinate + NADH + H+ (R04198, EC 1.17.1.8). Catalysed by 4-hydroxy-tetrahydrodipicolinate reductase: dapB (AB4K19_018320).
(2S,4S)-4-Hydroxy-2,3,4,5-tetrahydrodipicolinate <=> 2,3,4,5-Tetrahydrodipicolinate. 2,3,4,5-Tetrahydrodipicolinate + NADP+ + H2O <=> (2S,4S)-4-Hydroxy-2,3,4,5-tetrahydrodipicolinate + NADPH + H+ (R04199, EC 1.17.1.8). Catalysed by 4-hydroxy-tetrahydrodipicolinate reductase: dapB.
2,3,4,5-Tetrahydrodipicolinate <=> N-Succinyl-2-L-amino-6-oxoheptanedioate. Succinyl-CoA + 2,3,4,5-Tetrahydrodipicolinate + H2O <=> CoA + N-Succinyl-2-L-amino-6-oxoheptanedioate (R04365, EC 2.3.1.117). Catalysed by 2,3,4,5-tetrahydropyridine-2,6-dicarboxylate N-succinyltransferase: dapD (AB4K19_017305).
L-Homoserine <=> O-Succinyl-L-homoserine. Succinyl-CoA + L-Homoserine <=> CoA + O-Succinyl-L-homoserine (R01777, EC 2.3.1.46). Catalysed by homoserine O-succinyltransferase/O-acetyltransferase: metA (AB4K19_006600).
Deamino-NAD+ <=> NAD+. ATP + Deamino-NAD+ + Ammonia <=> AMP + Diphosphate + NAD+ (R00189, EC 6.3.1.5). Catalysed by NAD+ synthase: AB4K19_019220.
3-Methylcrotonyl-CoA <=> 3-Methylglutaconyl-CoA. ATP + 3-Methylcrotonyl-CoA + HCO3- <=> ADP + Orthophosphate + 3-Methylglutaconyl-CoA (R04138, EC 6.4.1.4). Catalysed by 3-methylcrotonyl-CoA carboxylase beta subunit: AB4K19_009245.
2-C-Methyl-D-erythritol 2,4-cyclodiphosphate <=> 1-Hydroxy-2-methyl-2-butenyl 4-diphosphate. 2-C-Methyl-D-erythritol 2,4-cyclodiphosphate + 2 Reduced ferredoxin <=> 1-Hydroxy-2-methyl-2-butenyl 4-diphosphate + H2O + 2 Oxidized ferredoxin (R08689, EC 1.17.7.1). Catalysed by (E)-4-hydroxy-3-methylbut-2-enyl-diphosphate synthase: ispG (AB4K19_006105).
2-C-Methyl-D-erythritol 2,4-cyclodiphosphate <=> 1-Hydroxy-2-methyl-2-butenyl 4-diphosphate. 1-Hydroxy-2-methyl-2-butenyl 4-diphosphate + H2O + Oxidized flavodoxin <=> 2-C-Methyl-D-erythritol 2,4-cyclodiphosphate + Reduced flavodoxin (R10859, EC 1.17.7.3). Catalysed by (E)-4-hydroxy-3-methylbut-2-enyl-diphosphate synthase: ispG.
N-Acetyl-L-glutamate <=> N-Acetyl-L-glutamate 5-phosphate. ATP + N-Acetyl-L-glutamate <=> ADP + N-Acetyl-L-glutamate 5-phosphate (R02649, EC 2.7.2.8). Catalysed by acetylglutamate kinase: argB (AB4K19_000515).
N-Acetyl-L-glutamate 5-phosphate <=> N-Acetyl-L-glutamate 5-semialdehyde. N-Acetyl-L-glutamate 5-semialdehyde + Orthophosphate + NADP+ <=> N-Acetyl-L-glutamate 5-phosphate + NADPH + H+ (R03443, EC 1.2.1.38). Catalysed by N-acetyl-gamma-glutamyl-phosphate reductase: argC (AB4K19_008720).
Pantetheine 4'-phosphate <=> Dephospho-CoA. ATP + Pantetheine 4'-phosphate <=> Diphosphate + Dephospho-CoA (R03035, EC 2.7.7.3). Catalysed by pantetheine-phosphate adenylyltransferase: coaD (AB4K19_005505).
2-Dehydro-3-deoxy-D-arabino-heptonate 7-phosphate <=> 3-Dehydroquinate. 2-Dehydro-3-deoxy-D-arabino-heptonate 7-phosphate <=> 3-Dehydroquinate + Orthophosphate (R03083, EC 4.2.3.4). Catalysed by 3-dehydroquinate synthase: aroB (AB4K19_006375).
Acetate <=> Acetyl-CoA. ATP + Acetate + CoA <=> AMP + Diphosphate + Acetyl-CoA (R00235, EC 6.2.1.1). Catalysed by acetyl-CoA synthetase: acs (AB4K19_004605).
O-Phospho-4-hydroxy-L-threonine <=> 2-Amino-3-oxo-4-phosphonooxybutyrate. O-Phospho-4-hydroxy-L-threonine + NAD+ <=> 2-Amino-3-oxo-4-phosphonooxybutyrate + NADH + H+ (R05681, EC 1.1.1.262). Catalysed by 4-hydroxythreonine-4-phosphate dehydrogenase: pdxA (AB4K19_008125).
2-Amino-3-oxo-4-phosphonooxybutyrate <=> 3-Amino-2-oxopropyl phosphate. 2-Amino-3-oxo-4-phosphonooxybutyrate <=> 3-Amino-2-oxopropyl phosphate + CO2 (R07406, EC 1.1.1.262). Catalysed by 4-hydroxythreonine-4-phosphate dehydrogenase: pdxA.
Uracil <=> 5,6-Dihydrouracil. 5,6-Dihydrouracil + NAD+ <=> Uracil + NADH + H+ (R00977, EC 1.3.1.1). Catalysed by dihydropyrimidine dehydrogenase (NAD+) subunit PreA: preA (AB4K19_019290).
Thymine <=> (R)-5,6-Dihydrothymine. (R)-5,6-Dihydrothymine + NAD+ <=> Thymine + NADH + H+ (R11026, EC 1.3.1.1). Catalysed by dihydropyrimidine dehydrogenase (NAD+) subunit PreA: preA.
Orotidine 5'-phosphate <=> UMP. Orotidine 5'-phosphate <=> UMP + CO2 (R00965, EC 4.1.1.23). Catalysed by orotidine-5'-phosphate decarboxylase: pyrF (AB4K19_018700).
dTMP <=> dTDP. ATP + dTMP <=> ADP + dTDP (R02094, EC 2.7.4.9). Catalysed by dTMP kinase: tmk (AB4K19_011990).
dTDP <=> dTTP. ATP + dTDP <=> ADP + dTTP (R02093, EC 2.7.4.6). Catalysed by nucleoside-diphosphate kinase: ndk.
alpha-D-Glucosamine 1-phosphate <=> N-Acetyl-alpha-D-glucosamine 1-phosphate. Acetyl-CoA + alpha-D-Glucosamine 1-phosphate <=> CoA + N-Acetyl-alpha-D-glucosamine 1-phosphate (R05332, EC 2.3.1.157). Catalysed by bifunctional UDP-N-acetylglucosamine pyrophosphorylase / glucosamine-1-phosphate N-acetyltransferase: glmU (AB4K19_009270).
N-Acetyl-alpha-D-glucosamine 1-phosphate <=> UDP-N-acetyl-alpha-D-glucosamine. UTP + N-Acetyl-alpha-D-glucosamine 1-phosphate <=> Diphosphate + UDP-N-acetyl-alpha-D-glucosamine (R00416, EC 2.7.7.23). Catalysed by bifunctional UDP-N-acetylglucosamine pyrophosphorylase / glucosamine-1-phosphate N-acetyltransferase: glmU.
UDP-N-acetyl-alpha-D-glucosamine <=> UDP-N-acetyl-3-(1-carboxyvinyl)-D-glucosamine. Phosphoenolpyruvate + UDP-N-acetyl-alpha-D-glucosamine <=> UDP-N-acetyl-3-(1-carboxyvinyl)-D-glucosamine + Orthophosphate (R00660, EC 2.5.1.7). Catalysed by UDP-N-acetylglucosamine 1-carboxyvinyltransferase: murA (AB4K19_014520).
Lycopene <=> 1-Hydroxy-1,2-dihydrolycopene. Lycopene + H2O <=> 1-Hydroxy-1,2-dihydrolycopene (R07519, EC 4.2.1.131). Catalysed by carotenoid 1,2-hydratase: crtC (AB4K19_020895).
Anhydrorhodovibrin <=> Rhodovibrin. Anhydrorhodovibrin + H2O <=> Rhodovibrin (R07522, EC 4.2.1.131). Catalysed by carotenoid 1,2-hydratase: crtC.
Chorismate <=> Anthranilate. Chorismate + Ammonia <=> Anthranilate + Pyruvate + H2O (R00985, EC 4.1.3.27). Catalysed by anthranilate synthase component I: trpE (AB4K19_008615).
Chorismate <=> Anthranilate. Chorismate + L-Glutamine <=> Anthranilate + Pyruvate + L-Glutamate (R00986, EC 4.1.3.27). Catalysed by anthranilate synthase component I: trpE.
(2R)-3-Sulfolactate <=> 3-Sulfopyruvate. (2R)-3-Sulfolactate + NAD+ <=> 3-Sulfopyruvate + NADH + H+ (R07136, EC 1.1.1.37). Catalysed by malate dehydrogenase: mdh.
Homogentisate <=> 4-Maleylacetoacetate. Homogentisate + Oxygen <=> 4-Maleylacetoacetate (R02519, EC 1.13.11.5). Catalysed by homogentisate 1,2-dioxygenase: hmgA (AB4K19_003190).
3-Oxopropanoate <=> Acetyl-CoA. 3-Oxopropanoate + CoA + NAD+ <=> Acetyl-CoA + CO2 + NADH + H+ (R00705, EC 1.2.1.18, 1.2.1.27). Catalysed by malonate-semialdehyde dehydrogenase (acetylating) / methylmalonate-semialdehyde dehydrogenase: AB4K19_005490.
3-Oxopropanoate <=> Acetyl-CoA. 3-Oxopropanoate + CoA + NADP+ <=> Acetyl-CoA + CO2 + NADPH + H+ (R00706, EC 1.2.1.18). Catalysed by malonate-semialdehyde dehydrogenase (acetylating) / methylmalonate-semialdehyde dehydrogenase: AB4K19_005490.
GTP <=> (8S)-3',8-Cyclo-7,8-dihydroguanosine 5'-triphosphate. GTP + S-Adenosyl-L-methionine + Reduced acceptor <=> (8S)-3',8-Cyclo-7,8-dihydroguanosine 5'-triphosphate + 5'-Deoxyadenosine + L-Methionine + Acceptor (R09394, EC 4.1.99.22). Catalysed by GTP 3',8-cyclase: moaA (AB4K19_009285).
dTDP-glucose <=> dTDP-4-oxo-6-deoxy-D-glucose. dTDP-glucose <=> dTDP-4-oxo-6-deoxy-D-glucose + H2O (R06513, EC 4.2.1.46). Catalysed by dTDP-glucose 4,6-dehydratase: rfbB (AB4K19_000130).
gamma-Carotene <=> 1'-Hydroxy-gamma-carotene. gamma-Carotene + H2O <=> 1'-Hydroxy-gamma-carotene (R07516, EC 4.2.1.131). Catalysed by carotenoid 1,2-hydratase: crtC.
Glycerone <=> Glycerone phosphate. ATP + Glycerone <=> ADP + Glycerone phosphate (R01011, EC 2.7.1.29). Catalysed by glycerone kinase: AB4K19_016485.
Dihydrolipoylprotein <=> Lipoylprotein. Dihydrolipoylprotein + NAD+ <=> Lipoylprotein + NADH + H+ (R03815, EC 1.8.1.4). Catalysed by dihydrolipoyl dehydrogenase: lpdA.
UDP-alpha-D-galactose <=> UDP-glucose. UDP-glucose <=> UDP-alpha-D-galactose (R00291, EC 5.1.3.2). Catalysed by UDP-glucose 4-epimerase: galE (AB4K19_016585).
3-(Methylthio)propanoyl-CoA <=> 3-(Methylthio)acryloyl-CoA. 3-(Methylthio)propanoyl-CoA + Acceptor <=> 3-(Methylthio)acryloyl-CoA + Reduced acceptor (R11130, EC 1.3.99.41). Catalysed by 3-(methylsulfanyl)propanoyl-CoA dehydrogenase: AB4K19_013325.
Choline <=> Betaine aldehyde. Choline + Acceptor <=> Betaine aldehyde + Reduced acceptor (R01025, EC 1.1.99.1). Catalysed by choline dehydrogenase: betA (AB4K19_011190).
Ubiquinone + NADH + H+ => Ubiquinol + NAD+. Ubiquinone + NADH + H+ + 4 H+ <=> Ubiquinol + NAD+ + 4 H+ (R11945, EC 7.1.1.2). Catalysed by NADH-quinone oxidoreductase subunit F: nuoF (AB4K19_009170); NADH-quinone oxidoreductase subunit H: nuoH (AB4K19_009130); NADH-quinone oxidoreductase subunit I: nuoI (AB4K19_009125); NADH-quinone oxidoreductase subunit K: nuoK (AB4K19_009105); NADH-quinone oxidoreductase subunit L: nuoL (AB4K19_009100); NADH-quinone oxidoreductase subunit M: AB4K19_009095.
2-Oxoadipate <=> Glutaryl-CoA. 2-Oxoadipate + CoA + NAD+ <=> Glutaryl-CoA + CO2 + NADH + H+ (R01933, EC 1.2.1.-). Catalysed by dihydrolipoyl dehydrogenase: lpdA; 2-oxoglutarate dehydrogenase E2 component (dihydrolipoamide succinyltransferase): odhB.
Malonyl-[acyl-carrier protein] + Hexadecanoyl-[acp] <=> 3-Oxostearoyl-[acp]. Hexadecanoyl-[acp] + Malonyl-[acyl-carrier protein] <=> 3-Oxostearoyl-[acp] + Acyl-carrier protein + CO2 (R07762, EC 2.3.1.179, 2.3.1.41). Catalysed by 3-oxoacyl-[acyl-carrier-protein] synthase I: fabB; 3-oxoacyl-[acyl-carrier-protein] synthase II: fabF.
Pantetheine 4'-phosphate <=> Dephospho-CoA. Dephospho-CoA + H2O <=> Pantetheine 4'-phosphate + AMP (R03036, EC 3.6.1.9). Catalysed by nucleoside triphosphate diphosphatase: mazG (AB4K19_008175).
Poly-beta-hydroxybutyrate <=> (R)-3-((R)-3-Hydroxybutanoyloxy)butanoate. Poly-beta-hydroxybutyrate + H2O <=> Poly[(R)-3-hydroxybutanoate]x + (R)-3-((R)-3-Hydroxybutanoyloxy)butanoate (R05118, EC 3.1.1.75). Catalysed by poly(3-hydroxybutyrate) depolymerase: phaZ (AB4K19_012750).
L-Glutamate <=> L-Glutamine. L-Glutamine + H2O <=> L-Glutamate + Ammonia (R00256, EC 3.5.1.2, 6.3.5.5). Catalysed by carbamoyl-phosphate synthase large subunit: carB; carbamoyl-phosphate synthase small subunit: carA; phosphoribosylformylglycinamidine synthase subunit PurQ / glutaminase: purQ.
2-Oxoglutarate <=> L-Glutamate. 2 L-Glutamate + NADP+ <=> L-Glutamine + 2-Oxoglutarate + NADPH + H+ (R00114, EC 1.4.1.13). Catalysed by glutamate synthase (NADPH) large chain: gltB.
L-Glutamate <=> (S)-1-Pyrroline-5-carboxylate. (S)-1-Pyrroline-5-carboxylate + NAD+ + 2 H2O <=> L-Glutamate + NADH + H+ (R00707, EC 1.2.1.88). Catalysed by RHH-type transcriptional regulator, proline utilization regulon repressor / proline dehydrogenase / delta 1-pyrroline-5-carboxylate dehydrogenase: putA.
L-erythro-4-Hydroxyglutamate <=> L-1-Pyrroline-3-hydroxy-5-carboxylate. L-1-Pyrroline-3-hydroxy-5-carboxylate + NAD+ + 2 H2O <=> L-erythro-4-Hydroxyglutamate + NADH + H+ (R04444, EC 1.2.1.88). Catalysed by RHH-type transcriptional regulator, proline utilization regulon repressor / proline dehydrogenase / delta 1-pyrroline-5-carboxylate dehydrogenase: putA.
L-erythro-4-Hydroxyglutamate <=> L-1-Pyrroline-3-hydroxy-5-carboxylate. L-1-Pyrroline-3-hydroxy-5-carboxylate + NADP+ + 2 H2O <=> L-erythro-4-Hydroxyglutamate + NADPH + H+ (R04445, EC 1.2.1.88). Catalysed by RHH-type transcriptional regulator, proline utilization regulon repressor / proline dehydrogenase / delta 1-pyrroline-5-carboxylate dehydrogenase: putA.
L-erythro-4-Hydroxyglutamate <=> L-4-Hydroxyglutamate semialdehyde. L-erythro-4-Hydroxyglutamate + NADH + H+ <=> L-4-Hydroxyglutamate semialdehyde + NAD+ + H2O (R05051, EC 1.2.1.88). Catalysed by RHH-type transcriptional regulator, proline utilization regulon repressor / proline dehydrogenase / delta 1-pyrroline-5-carboxylate dehydrogenase: putA.
Acetate <=> Acetyl adenylate. ATP + Acetate <=> Diphosphate + Acetyl adenylate (R00316, EC 6.2.1.1). Catalysed by acetyl-CoA synthetase: acs.
Acetyl adenylate <=> Acetyl-CoA. Acetyl adenylate + CoA <=> AMP + Acetyl-CoA (R00236, EC 6.2.1.1). Catalysed by acetyl-CoA synthetase: acs.
Pyruvate <=> Acetyl-CoA. Pyruvate + CoA + NAD+ <=> Acetyl-CoA + CO2 + NADH + H+ (R00209, EC 1.2.1.104). Catalysed by pyruvate dehydrogenase E1 component subunit alpha: pdhA (AB4K19_005375); dihydrolipoyl dehydrogenase: lpdA.
Sulfoacetaldehyde <=> Acetyl phosphate. Sulfoacetaldehyde + Orthophosphate <=> Acetyl phosphate + Sulfite (R05651, EC 2.3.3.15). Catalysed by sulfoacetaldehyde acetyltransferase: xsc (AB4K19_015385).
Phosphoenolpyruvate <=> Pyruvate. Nucleoside triphosphate + Pyruvate <=> NDP + Phosphoenolpyruvate (R02320, EC 2.7.1.40). Catalysed by pyruvate kinase: pyk.
2-Oxoglutarate <=> Succinyl-CoA. 2-Oxoglutarate + CoA + NAD+ <=> Succinyl-CoA + CO2 + NADH + H+ (R08549, EC 1.2.1.105). Catalysed by dihydrolipoyl dehydrogenase: lpdA; 2-oxoglutarate dehydrogenase E2 component (dihydrolipoamide succinyltransferase): odhB.
D-Glutamate <=> D-Glutamine. D-Glutamine + H2O <=> D-Glutamate + Ammonia (R01579, EC 3.5.1.2). Catalysed by phosphoribosylformylglycinamidine synthase subunit PurQ / glutaminase: purQ.
(S)-3-Hydroxyisobutyrate <=> (S)-Methylmalonate semialdehyde. (S)-3-Hydroxyisobutyrate + NAD+ <=> (S)-Methylmalonate semialdehyde + NADH + H+ (R05066, EC 1.1.1.31). Catalysed by 3-hydroxyisobutyrate dehydrogenase: mmsB (AB4K19_005475).
(S)-Methylmalonate semialdehyde <=> Propanoyl-CoA. (S)-Methylmalonate semialdehyde + CoA + NAD+ <=> Propanoyl-CoA + CO2 + NADH + H+ (R00935, EC 1.2.1.27). Catalysed by malonate-semialdehyde dehydrogenase (acetylating) / methylmalonate-semialdehyde dehydrogenase: AB4K19_005490.
Itaconate <=> Itaconyl-CoA. ATP + Itaconate + CoA <=> ADP + Orthophosphate + Itaconyl-CoA (R02404, EC 6.2.1.5). Catalysed by succinyl-CoA synthetase alpha subunit: sucD; succinyl-CoA synthetase beta subunit: sucC.
GTP <=> GMP. GTP + H2O <=> GMP + Diphosphate (R00426, EC 3.6.1.9). Catalysed by nucleoside triphosphate diphosphatase: mazG.
GDP <=> GTP. GTP + Pyruvate <=> GDP + Phosphoenolpyruvate (R00430, EC 2.7.1.40). Catalysed by pyruvate kinase: pyk.
Guanine <=> GMP. GMP + Diphosphate <=> Guanine + 5-Phospho-alpha-D-ribose 1-diphosphate (R01229, EC 2.4.2.22, 2.4.2.8). Catalysed by hypoxanthine phosphoribosyltransferase: hpt (AB4K19_006675); xanthine phosphoribosyltransferase: gpt (AB4K19_008600).
Xanthine <=> Xanthosine 5'-phosphate. Xanthosine 5'-phosphate + Diphosphate <=> Xanthine + 5-Phospho-alpha-D-ribose 1-diphosphate (R02142, EC 2.4.2.22, 2.4.2.8). Catalysed by hypoxanthine phosphoribosyltransferase: hpt; xanthine phosphoribosyltransferase: gpt.
AMP <=> Adenine. AMP + Diphosphate <=> Adenine + 5-Phospho-alpha-D-ribose 1-diphosphate (R00190, EC 2.4.2.7). Catalysed by adenine phosphoribosyltransferase: AB4K19_010570.
ATP <=> AMP. ATP + H2O <=> AMP + Diphosphate (R00087, EC 3.6.1.9). Catalysed by nucleoside triphosphate diphosphatase: mazG.
dATP <=> dADP. dATP + Pyruvate <=> dADP + Phosphoenolpyruvate (R01138, EC 2.7.1.40). Catalysed by pyruvate kinase: pyk.
Methanethiol <=> Dimethyl sulfide. S-Adenosyl-L-methionine + Methanethiol <=> S-Adenosyl-L-homocysteine + Dimethyl sulfide (R11546, EC 2.1.1.334). Catalysed by methanethiol S-methyltransferase: mddA (AB4K19_011960).
1-(5'-Phosphoribosyl)-5-amino-4-imidazolecarboxamide <=> 5-Amino-4-imidazolecarboxyamide. 1-(5'-Phosphoribosyl)-5-amino-4-imidazolecarboxamide + Diphosphate <=> 5-Amino-4-imidazolecarboxyamide + 5-Phospho-alpha-D-ribose 1-diphosphate (R04378, EC 2.4.2.7). Catalysed by adenine phosphoribosyltransferase: AB4K19_010570.
Hypoxanthine <=> Adenine. Adenine + H2O <=> Hypoxanthine + Ammonia (R01244, EC 3.5.4.2). Catalysed by adenine deaminase: ade (AB4K19_016150).
IMP <=> Hypoxanthine. IMP + Diphosphate <=> Hypoxanthine + 5-Phospho-alpha-D-ribose 1-diphosphate (R01132, EC 2.4.2.8). Catalysed by hypoxanthine phosphoribosyltransferase: hpt.
all-trans-Neurosporene <=> Chloroxanthin. all-trans-Neurosporene + H2O <=> Chloroxanthin (R07532, EC 4.2.1.131). Catalysed by carotenoid 1,2-hydratase: crtC.
Spheroidene <=> Hydroxyspheroidene. Spheroidene + H2O <=> Hydroxyspheroidene (R07536, EC 4.2.1.131). Catalysed by carotenoid 1,2-hydratase: crtC.
Spheroidenone <=> Hydroxyspheroidenone. Spheroidenone + H2O <=> Hydroxyspheroidenone (R07539, EC 4.2.1.131). Catalysed by carotenoid 1,2-hydratase: crtC.
CTP <=> CMP. CTP + H2O <=> CMP + Diphosphate (R00515, EC 3.6.1.9). Catalysed by nucleoside triphosphate diphosphatase: mazG.
dUDP <=> dUMP. ATP + dUMP <=> ADP + dUDP (R02098, EC 2.7.4.9). Catalysed by dTMP kinase: tmk.
L-Serine <=> 5,10-Methylenetetrahydromethanopterin. L-Serine + 5,6,7,8-Tetrahydromethanopterin <=> 5,10-Methylenetetrahydromethanopterin + Glycine + H2O (R09099, EC 2.1.2.1). Catalysed by glycine hydroxymethyltransferase: glyA.
Uroporphyrinogen I <=> Coproporphyrinogen I. Uroporphyrinogen I <=> Coproporphyrinogen I + 4 CO2 (R04972, EC 4.1.1.37). Catalysed by uroporphyrinogen decarboxylase: hemE.
Protochlorophyllide <=> Chlorophyllide. Chlorophyllide + Oxidized ferredoxin + 2 ADP + 2 Orthophosphate <=> Protochlorophyllide + Reduced ferredoxin + 2 ATP + 2 H2O (R06282, EC 1.3.7.7). Catalysed by light-independent protochlorophyllide reductase subunit L: bchL (AB4K19_020755).
UMP <=> UTP. UTP + H2O <=> UMP + Diphosphate (R00662, EC 3.6.1.9). Catalysed by nucleoside triphosphate diphosphatase: mazG.
UMP <=> Uracil. UMP + Diphosphate <=> Uracil + 5-Phospho-alpha-D-ribose 1-diphosphate (R00966, EC 2.4.2.9). Catalysed by uracil phosphoribosyltransferase: upp (AB4K19_013375).
UDP-N-acetylmuramoyl-L-alanyl-D-glutamyl-6-carboxy-L-lysyl-D-alanyl-D-alanine <=> Undecaprenyl-diphospho-N-acetylmuramoyl-L-alanyl-D-glutamyl-meso-2,6-diaminopimeloyl-D-alanyl-D-alanine. UDP-N-acetylmuramoyl-L-alanyl-D-glutamyl-6-carboxy-L-lysyl-D-alanyl-D-alanine + di-trans,poly-cis-Undecaprenyl phosphate <=> UMP + Undecaprenyl-diphospho-N-acetylmuramoyl-L-alanyl-D-glutamyl-meso-2,6-diaminopimeloyl-D-alanyl-D-alanine (R05630, EC 2.7.8.13). Catalysed by phospho-N-acetylmuramoyl-pentapeptide-transferase: mraY (AB4K19_009575).
UDP-glucose <=> D-Glucose 1-phosphate. UDP-glucose + H2O <=> UMP + D-Glucose 1-phosphate (R00287, EC 3.6.1.9). Catalysed by nucleoside triphosphate diphosphatase: mazG.
(Indol-3-yl)acetamide <=> 3-Indoleacetonitrile. (Indol-3-yl)acetamide <=> 3-Indoleacetonitrile + H2O (R04020, EC 4.2.1.84). Catalysed by nitrile hydratase subunit alpha: nthA (AB4K19_012605).
Nicotinate D-ribonucleotide <=> Nicotinate. Nicotinate D-ribonucleotide + Diphosphate + ADP + Orthophosphate <=> Nicotinate + 5-Phospho-alpha-D-ribose 1-diphosphate + ATP + H2O + H+ (R01724, EC 6.3.4.21). Catalysed by nicotinate phosphoribosyltransferase: pncB (AB4K19_017620).
Nicotinate D-ribonucleotide <=> Deamino-NAD+. Deamino-NAD+ + H2O <=> AMP + Nicotinate D-ribonucleotide (R03004, EC 3.6.1.9). Catalysed by nucleoside triphosphate diphosphatase: mazG.
dGDP <=> dGTP. dGTP + Pyruvate <=> dGDP + Phosphoenolpyruvate (R01858, EC 2.7.1.40). Catalysed by pyruvate kinase: pyk.
dTTP <=> dTMP. dTTP + H2O <=> dTMP + Diphosphate (R11323, EC 3.6.1.9). Catalysed by nucleoside triphosphate diphosphatase: mazG.
Urea <=> HCO3-. Urea + 2 H2O <=> HCO3- + 2 Ammonia (R13420, EC 3.5.1.5). Catalysed by urease subunit alpha: ureC (AB4K19_002745).
3,4-Dihydroanhydrorhodovibrin <=> 3',4'-Dihydrorhodovibrin. 3,4-Dihydroanhydrorhodovibrin + H2O <=> 3',4'-Dihydrorhodovibrin (R07528, EC 4.2.1.131). Catalysed by carotenoid 1,2-hydratase: crtC.
Propanoate <=> Propanoyl-CoA. ATP + Propanoate + CoA <=> AMP + Diphosphate + Propanoyl-CoA (R00925, EC 6.2.1.1). Catalysed by acetyl-CoA synthetase: acs.
L-Glutamate 5-semialdehyde <=> L-Glutamate. L-Glutamate 5-semialdehyde + NAD+ + H2O <=> L-Glutamate + NADH + H+ (R00245, EC 1.2.1.88). Catalysed by RHH-type transcriptional regulator, proline utilization regulon repressor / proline dehydrogenase / delta 1-pyrroline-5-carboxylate dehydrogenase: putA.
(R)-2,3-Dihydroxypropane-1-sulfonate <=> (2R)-3-Sulfolactate. (R)-2,3-Dihydroxypropane-1-sulfonate + 2 NAD+ + H2O <=> (2R)-3-Sulfolactate + 2 NADH + 2 H+ (R09545, EC 1.1.1.308). Catalysed by sulfopropanediol 3-dehydrogenase: hisD (AB4K19_002705).
ITP <=> IMP. ITP + H2O <=> IMP + Diphosphate (R00720, EC 3.6.1.66, 3.6.1.8). Catalysed by nucleoside triphosphate diphosphatase: mazG.
ITP <=> IDP. ATP + IDP <=> ADP + ITP (R00722, EC 2.7.4.6). Catalysed by nucleoside-diphosphate kinase: ndk.
O-Acetyl-L-homoserine <=> L-Homoserine. Acetyl-CoA + L-Homoserine <=> CoA + O-Acetyl-L-homoserine (R01776, EC 2.3.1.31). Catalysed by homoserine O-succinyltransferase/O-acetyltransferase: metA.
Nicotinamide D-ribonucleotide <=> NAD+. NAD+ + H2O <=> AMP + Nicotinamide D-ribonucleotide (R00103, EC 3.6.1.9). Catalysed by nucleoside triphosphate diphosphatase: mazG.
(3R)-3-Hydroxyacyl-[acyl-carrier protein] <=> trans-2,3-Dehydroacyl-[acyl-carrier protein]. (3R)-3-Hydroxyacyl-[acyl-carrier protein] <=> trans-2,3-Dehydroacyl-[acyl-carrier protein] + H2O (R10208, EC 4.2.1.59). Catalysed by 3-hydroxyacyl-[acyl-carrier protein] dehydratase / trans-2-decenoyl-[acyl-carrier protein] isomerase: fabA.
UDPMurNAc(oyl-L-Ala-D-gamma-Glu-L-Lys-D-Ala-D-Ala) <=> MurAc(oyl-L-Ala-D-gamma-Glu-L-Lys-D-Ala-D-Ala)-diphospho-undecaprenol. UDPMurNAc(oyl-L-Ala-D-gamma-Glu-L-Lys-D-Ala-D-Ala) + di-trans,poly-cis-Undecaprenyl phosphate <=> UMP + MurAc(oyl-L-Ala-D-gamma-Glu-L-Lys-D-Ala-D-Ala)-diphospho-undecaprenol (R05629, EC 2.7.8.13). Catalysed by phospho-N-acetylmuramoyl-pentapeptide-transferase: mraY.
Carbamate <=> Carbamoyl phosphate. ATP + Carbamate <=> ADP + Carbamoyl phosphate (R01395, EC 6.3.5.5). Catalysed by carbamoyl-phosphate synthase large subunit: carB; carbamoyl-phosphate synthase small subunit: carA.
Glutaminyl-tRNA <=> L-Glutamyl-tRNA(Gln). Glutaminyl-tRNA + L-Glutamate + Orthophosphate + ADP <=> L-Glutamyl-tRNA(Gln) + L-Glutamine + ATP + H2O (R03905, EC 6.3.5.7). Catalysed by aspartyl-tRNA(Asn)/glutamyl-tRNA(Gln) amidotransferase subunit B: gatB (AB4K19_009415); aspartyl-tRNA(Asn)/glutamyl-tRNA(Gln) amidotransferase subunit C: gatC (AB4K19_011355).
(S)-2-Aminobutanoate <=> gamma-L-Glutamyl-L-2-aminobutyrate. ATP + L-Glutamate + (S)-2-Aminobutanoate <=> ADP + Orthophosphate + gamma-L-Glutamyl-L-2-aminobutyrate (R10993, EC 6.3.2.2). Catalysed by glutamate---cysteine ligase: AB4K19_008825.
gamma-L-Glutamyl-L-2-aminobutyrate <=> Ophthalmate. ATP + gamma-L-Glutamyl-L-2-aminobutyrate + Glycine <=> ADP + Orthophosphate + Ophthalmate (R10994, EC 6.3.2.3). Catalysed by glutathione synthase: gshB.
Acyl-[acyl-carrier protein] + Malonyl-[acyl-carrier protein] <=> 3-Oxoacyl-[acyl-carrier protein] + CO2 + Acyl-carrier protein (R02768, EC 2.3.1.179, 2.3.1.41). Catalysed by 3-oxoacyl-[acyl-carrier-protein] synthase I: fabB; 3-oxoacyl-[acyl-carrier-protein] synthase II: fabF.

Other genes on the map:
ccoN (AB4K19_014985): cytochrome c oxidase cbb3-type subunit I [K00404; EC 7.1.1.9]
ccoO (AB4K19_014980): cytochrome c oxidase cbb3-type subunit II [K00405]
atpA (AB4K19_013720): F-type H+/Na+-transporting ATPase subunit alpha [K02111; EC 7.1.2.2, 7.2.2.1]
atpD (AB4K19_013710): F-type H+/Na+-transporting ATPase subunit beta [K02112; EC 7.1.2.2, 7.2.2.1]
ctaD (AB4K19_012290): cytochrome c oxidase subunit I [K02274; EC 7.1.1.9]

This pathway is Metabolic pathways - Roseobacter algicola (ex Choi et al. 2025) (nom. illeg.).
KEGG pathway ralg01100

Modules complete in this genome:
De novo purine biosynthesis, PRPP + glutamine => IMP (M00048)
NADH:quinone oxidoreductase, prokaryotes (M00144)
Succinate dehydrogenase, prokaryotes (M00149)
Citrate cycle, first carbon oxidation, oxaloacetate => 2-oxoglutarate (M00010)
Glutathione biosynthesis, glutamate => glutathione (M00118)
Cytochrome c oxidase, prokaryotes (M00155)
Isoleucine biosynthesis, threonine => 2-oxobutanoate => isoleucine (M00570)
Lipoic acid biosynthesis, plants and bacteria, octanoyl-ACP => dihydrolipoyl-E2/H (M00881)
Proline degradation, proline => glutamate (M00970)
